One subsystem of KBase model GCF_000014205.1, a genome-scale metabolic model of Streptococcus sanguinis SK36: 49 reactions and 37 genes.
The model file names no subsystems; reactions are grouped by the subsystem or pathway that their identifiers have in BiGG, VMH, KEGG or MetaCyc, so a group may be only a fragment of its pathway.

- H2O [cytosol] + ATP [cytosol] + L-methionine R-oxide [extracellular space] -> ADP [cytosol] + Phosphate [cytosol] + H+ [cytosol] + L-methionine R-oxide [cytosol]. L-methionine R-oxide transport via ABC system, encoded by SSA_0375 and SSA_0377.
- H2O [cytosol] + ATP [cytosol] + Pb [cytosol] -> ADP [cytosol] + Phosphate [cytosol] + H+ [cytosol] + Pb [extracellular space]. Lead (Pb+2) ABC transporter, encoded by SSA_2027.
- H2O [cytosol] + ATP [cytosol] + L-alanylglycine [extracellular space] -> ADP [cytosol] + Phosphate [cytosol] + H+ [cytosol] + L-alanylglycine [cytosol]. oligopeptide-transporting ATPase (EC 3.6.3.23, 3.A.1.5.-), encoded by (SSA_1944 and SSA_0494) or (SSA_1946 and SSA_0502) or (SSA_1945 and SSA_0503) or (SSA_0493 and SSA_1066 and SSA_2165 and SSA_1948 and SSA_1950 and SSA_1949).
- H2O [cytosol] + ATP [cytosol] + ala-L-Thr-L [extracellular space] -> ADP [cytosol] + Phosphate [cytosol] + H+ [cytosol] + ala-L-Thr-L [cytosol]. Dipeptide transport via ABC system (ala-thr) (EC 3.A.1.5.-), encoded by (SSA_1944 and SSA_0494) or (SSA_1946 and SSA_0502) or (SSA_1945 and SSA_0503) or (SSA_0493 and SSA_1066 and SSA_1948 and SSA_2165 and SSA_1950 and SSA_1949).
- H2O [cytosol] + ATP [cytosol] + ala-L-glu-L [extracellular space] -> ADP [cytosol] + Phosphate [cytosol] + H+ [cytosol] + ala-L-glu-L [cytosol]. Dipeptide transport via ABC system (ala-glu) (EC 3.A.1.5.-), encoded by (SSA_1944 and SSA_0494) or (SSA_1946 and SSA_0502) or (SSA_1945 and SSA_0503) or (SSA_0493 and SSA_1066 and SSA_1948 and SSA_2165 and SSA_1950 and SSA_1949).
- Phosphoenolpyruvate [cytosol] + Salicin [extracellular space] <-> Pyruvate [cytosol] + Salicin-6P [cytosol]. salicin transport via PEP:Pyr PTS, encoded by SSA_0379 and SSA_0773.
- Phosphoenolpyruvate [cytosol] + LACT [extracellular space] <-> Pyruvate [cytosol] + Lactose-6-phosphate [cytosol]. Lactose transport via PEP:Pyr PTS, encoded by SSA_1693 or SSA_1694 or SSA_1693.
- H+ [extracellular space] + L-Leucine [extracellular space] <-> H+ [cytosol] + L-Leucine [cytosol]. Branched chain amino acid:H+ symporter (Leucine), encoded by SSA_1111.
- H2O [cytosol] + ATP [cytosol] + Cys-Gly [extracellular space] -> ADP [cytosol] + Phosphate [cytosol] + H+ [cytosol] + Cys-Gly [cytosol]. oligopeptide-transporting ATPase (EC 3.6.3.23, 3.A.1.5.-), encoded by (SSA_1944 and SSA_0494) or (SSA_1946 and SSA_0502) or (SSA_1945 and SSA_0503) or (SSA_0493 and SSA_1066 and SSA_2165 and SSA_1948 and SSA_1950 and SSA_1949).
- H2O [cytosol] + ATP [cytosol] + Gly-Met [extracellular space] -> ADP [cytosol] + Phosphate [cytosol] + H+ [cytosol] + Gly-Met [cytosol]. oligopeptide-transporting ATPase (EC 3.6.3.23, 3.A.1.5.-), encoded by (SSA_1944 and SSA_0494) or (SSA_1946 and SSA_0502) or (SSA_1945 and SSA_0503) or (SSA_0493 and SSA_1066 and SSA_2165 and SSA_1948 and SSA_1950 and SSA_1949).
- 0.5 O2 [cytosol] + 2.5 H+ [cytosol] + Ubiquinol-8 [cytosol] -> H2O [cytosol] + 2.5 H+ [extracellular space] + Ubiquinone-8 [cytosol]. cytochrome oxidase bo3 (ubiquinol-8: 2.5 protons), encoded by SSA_0928 and SSA_0929.
- H2O [cytosol] + ATP [cytosol] + ala-L-asp-L [extracellular space] -> ADP [cytosol] + Phosphate [cytosol] + H+ [cytosol] + ala-L-asp-L [cytosol]. oligopeptide-transporting ATPase (EC 3.6.3.23, 3.A.1.5.-), encoded by (SSA_1944 and SSA_0494) or (SSA_1946 and SSA_0502) or (SSA_1945 and SSA_0503) or (SSA_0493 and SSA_1066 and SSA_1948 and SSA_2165 and SSA_1950 and SSA_1949).
- H+ [extracellular space] + L-Isoleucine [extracellular space] <-> H+ [cytosol] + L-Isoleucine [cytosol]. Branched chain amino acid:H+ symporter (Isoleucine), encoded by SSA_1111.
- H2O [cytosol] + ATP [cytosol] + Gly-Phe [extracellular space] -> ADP [cytosol] + Phosphate [cytosol] + H+ [cytosol] + Gly-Phe [cytosol]. Gly-Phe ABC transporters (EC 3.A.1.5.-), encoded by (SSA_1944 and SSA_0494) or (SSA_1946 and SSA_0502) or (SSA_1945 and SSA_0503) or (SSA_0493 and SSA_1066 and SSA_2165 and SSA_1948 and SSA_1950 and SSA_1949).
- H2O [cytosol] + ATP [cytosol] + Ferrichrome [extracellular space] -> ADP [cytosol] + Phosphate [cytosol] + H+ [cytosol] + Ferrichrome [cytosol]. ferrichrome transport via ABC system, encoded by SSA_1744.
- H2O [cytosol] + ATP [cytosol] + Gly-Cys [extracellular space] -> ADP [cytosol] + Phosphate [cytosol] + H+ [cytosol] + Gly-Cys [cytosol]. Gly-Cys ABC transporters (EC 3.A.1.5.-), encoded by (SSA_1944 and SSA_0494) or (SSA_1946 and SSA_0502) or (SSA_1945 and SSA_0503) or (SSA_0493 and SSA_1066 and SSA_2165 and SSA_1948 and SSA_1950 and SSA_1949).
- H2O [cytosol] + ATP [cytosol] + Gly-Gln [extracellular space] -> ADP [cytosol] + Phosphate [cytosol] + H+ [cytosol] + Gly-Gln [cytosol]. oligopeptide-transporting ATPase (EC 3.6.3.23, 3.A.1.5.-), encoded by (SSA_1944 and SSA_0494) or (SSA_1946 and SSA_0502) or (SSA_1945 and SSA_0503) or (SSA_0493 and SSA_1066 and SSA_1948 and SSA_2165 and SSA_1950 and SSA_1949).
- H+ [extracellular space] + Riboflavin [extracellular space] <-> H+ [cytosol] + Riboflavin [cytosol]. riboflavin transport in via proton symport, encoded by SSA_1773.
- H2O [cytosol] + ATP [cytosol] + Vitamin B12r [extracellular space] -> ADP [cytosol] + Phosphate [cytosol] + H+ [cytosol] + Vitamin B12r [cytosol]. ATP phosphohydrolase (vitamin B12-importing) (EC 3.6.3.33), encoded by SSA_1579 and SSA_1581 and SSA_1578.
- Zn2+ [cytosol] + H+ [extracellular space] + K+ [extracellular space] <-> Zn2+ [extracellular space] + H+ [cytosol] + K+ [cytosol]. ZN2t4, encoded by SSA_2321.
- H2O [cytosol] + ATP [cytosol] + Gly-Tyr [extracellular space] -> ADP [cytosol] + Phosphate [cytosol] + H+ [cytosol] + Gly-Tyr [cytosol]. Gly-Try ABC transporters (EC 3.A.1.5.-), encoded by (SSA_1944 and SSA_0494) or (SSA_1946 and SSA_0502) or (SSA_1945 and SSA_0503) or (SSA_0493 and SSA_1066 and SSA_1948 and SSA_2165 and SSA_1950 and SSA_1949).
- Co2+ [cytosol] <-> Co2+ [extracellular space]. cobalt transport in/out via permease (no H+), encoded by SSA_0701 and SSA_0447.
- H2O [cytosol] + ATP [cytosol] + L-Methionine S-oxide [extracellular space] -> ADP [cytosol] + Phosphate [cytosol] + H+ [cytosol] + L-Methionine S-oxide [cytosol]. L-methionine S-oxide transport via ABC system, encoded by SSA_0375 and SSA_0377.
- H2O [cytosol] + ATP [cytosol] + Ala-Leu [extracellular space] -> ADP [cytosol] + Phosphate [cytosol] + H+ [cytosol] + Ala-Leu [cytosol]. oligopeptide-transporting ATPase (EC 3.6.3.23, 3.A.1.5.-), encoded by (SSA_1944 and SSA_0494) or (SSA_1946 and SSA_0502) or (SSA_1945 and SSA_0503) or (SSA_0493 and SSA_1066 and SSA_2165 and SSA_1948 and SSA_1950 and SSA_1949).
- H+ [extracellular space] + K+ [extracellular space] + Cd2+ [cytosol] <-> H+ [cytosol] + K+ [cytosol] + Cd2+ [extracellular space]. cadminum transport out via antiport, encoded by SSA_2321.
- H+ [extracellular space] + Aminoethanol [extracellular space] <-> H+ [cytosol] + Aminoethanol [cytosol]. ethanolamine transport in/out via proton symport (EC 2.A.3.5.-), encoded by SSA_0530.
- H2O [cytosol] + ATP [cytosol] + gly-asp-L [extracellular space] -> ADP [cytosol] + Phosphate [cytosol] + H+ [cytosol] + gly-asp-L [cytosol]. oligopeptide-transporting ATPase (EC 3.6.3.23), encoded by (SSA_1944 and SSA_0494) or (SSA_1946 and SSA_0502) or (SSA_1945 and SSA_0503) or (SSA_0493 and SSA_1066 and SSA_1948 and SSA_2165 and SSA_1950 and SSA_1949).
- H2O [cytosol] + ATP [cytosol] + gly-pro-L [extracellular space] -> ADP [cytosol] + Phosphate [cytosol] + H+ [cytosol] + gly-pro-L [cytosol]. Dipeptide transport via ABC system (gly-pro-L) (EC 3.A.1.5.-), encoded by (SSA_1944 and SSA_0494) or (SSA_1946 and SSA_0502) or (SSA_1945 and SSA_0503) or (SSA_0493 and SSA_1066 and SSA_1948 and SSA_2165 and SSA_1950 and SSA_1949).
- H2O [cytosol] + ATP [cytosol] + Gly-Leu [extracellular space] -> ADP [cytosol] + Phosphate [cytosol] + H+ [cytosol] + Gly-Leu [cytosol]. Gly-Leu ABC transporters (EC 3.A.1.5.-), encoded by (SSA_1944 and SSA_0494) or (SSA_1946 and SSA_0502) or (SSA_1945 and SSA_0503) or (SSA_0493 and SSA_1066 and SSA_1948 and SSA_2165 and SSA_1950 and SSA_1949).
- H2O [cytosol] + ATP [cytosol] + BIOT [extracellular space] -> ADP [cytosol] + Phosphate [cytosol] + H+ [cytosol] + BIOT [cytosol]. Biotin ABC transporter, encoded by SSA_1536.
- H2O [cytosol] + ATP [cytosol] + Mn2+ [extracellular space] -> ADP [cytosol] + Phosphate [cytosol] + Mn2+ [cytosol] + H+ [cytosol]. ABC-type manganese permease complex (EC 3.6.3.35, 3.A.1.15.-, 7.2.2.c), encoded by SSA_0261 and SSA_0262 and SSA_0260.
- O2 [extracellular space] <-> O2 [cytosol]. O2 transport via diffusion, no gene assigned.
- H2O [cytosol] + ATP [cytosol] + Vitamin B12 [extracellular space] -> ADP [cytosol] + Phosphate [cytosol] + H+ [cytosol] + Vitamin B12 [cytosol]. Vitamin ABC transport, encoded by SSA_1579 and SSA_1581 and SSA_1578.
- H2O [cytosol] + ATP [cytosol] + gly-glu-L [extracellular space] -> ADP [cytosol] + Phosphate [cytosol] + H+ [cytosol] + gly-glu-L [cytosol]. Dipeptide transport via ABC system (gly-glu), encoded by (SSA_1944 and SSA_0494) or (SSA_1946 and SSA_0502) or (SSA_1945 and SSA_0503) or (SSA_0493 and SSA_1066 and SSA_1948 and SSA_2165 and SSA_1950 and SSA_1949).
- H+ [extracellular space] + L-Valine [extracellular space] <-> H+ [cytosol] + L-Valine [cytosol]. L-valine transport in via proton symport, encoded by SSA_1111.
- H2O [cytosol] + ATP [cytosol] + Ala-Gln [extracellular space] -> ADP [cytosol] + Phosphate [cytosol] + H+ [cytosol] + Ala-Gln [cytosol]. oligopeptide-transporting ATPase (EC 3.6.3.23, 3.A.1.5.-), encoded by (SSA_1944 and SSA_0494) or (SSA_1946 and SSA_0502) or (SSA_1945 and SSA_0503) or (SSA_0493 and SSA_1066 and SSA_1948 and SSA_2165 and SSA_1950 and SSA_1949).
- H+ [extracellular space] + Uracil [extracellular space] <-> H+ [cytosol] + Uracil [cytosol]. Uracil permease (EC 2.A.40.-.-), encoded by SSA_1344.
- H2O [cytosol] + ATP [cytosol] + met-L-ala-L [extracellular space] -> ADP [cytosol] + Phosphate [cytosol] + H+ [cytosol] + met-L-ala-L [cytosol]. Dipeptide transport via ABC system (met-ala) (EC 3.A.1.5.-), encoded by (SSA_1944 and SSA_0494) or (SSA_1946 and SSA_0502) or (SSA_1945 and SSA_0503) or (SSA_0493 and SSA_1066 and SSA_2165 and SSA_1948 and SSA_1950 and SSA_1949).
- H2O [cytosol] + ATP [cytosol] + gly-asn-L [extracellular space] -> ADP [cytosol] + Phosphate [cytosol] + H+ [cytosol] + gly-asn-L [cytosol]. Dipeptide transport via ABC system (gly-asn) (EC 3.A.1.5.-), encoded by (SSA_1944 and SSA_0494) or (SSA_1946 and SSA_0502) or (SSA_1945 and SSA_0503) or (SSA_0493 and SSA_1066 and SSA_1948 and SSA_2165 and SSA_1950 and SSA_1949).
- H2O [cytosol] + ATP [cytosol] + Ala-His [extracellular space] -> ADP [cytosol] + Phosphate [cytosol] + H+ [cytosol] + Ala-His [cytosol]. oligopeptide-transporting ATPase (EC 3.6.3.23, 3.A.1.5.-), encoded by (SSA_1944 and SSA_0494) or (SSA_1946 and SSA_0502) or (SSA_1945 and SSA_0503) or (SSA_0493 and SSA_1066 and SSA_2165 and SSA_1948 and SSA_1950 and SSA_1949).
- CO2 [extracellular space] <-> CO2 [cytosol]. CO2 transporter via diffusion, no gene assigned.
- NH3 [extracellular space] -> NH3 [cytosol]. Ammonia transport via diffusion, no gene assigned.
- 4-Hydroxy-benzylalcohol [cytosol] -> 4-Hydroxy-benzylalcohol [extracellular space]. transport of 4-hydroxybenzyl alcohol [extraorganism-cytosol](passive), no gene assigned.
- Cl- [extracellular space] -> Cl- [cytosol]. chlorideion transport out via diffusion, no gene assigned.
- Sulfate [extracellular space] + H+ [extracellular space] -> Sulfate [cytosol] + H+ [cytosol]. sulfate transport in via proton symport (EC 2.A.53.-.-), no gene assigned.
- H2O [cytosol] + ATP [cytosol] + Cu2+ [extracellular space] -> ADP [cytosol] + Phosphate [cytosol] + Cu2+ [cytosol] + H+ [cytosol]. Copper transport via ABC system, encoded by SSA_0140 and SSA_2027.
- H2O [cytosol] + ATP [cytosol] + Cu2+ [cytosol] -> ADP [cytosol] + Phosphate [cytosol] + Cu2+ [extracellular space] + H+ [cytosol]. Copper-transporting ATPase (EC 3.6.3.-, 3.6.3.4, 3.A.3.-.-), encoded by SSA_0140 and SSA_2027.
- H2O [cytosol] + ATP [cytosol] + Mg [extracellular space] -> ADP [cytosol] + Phosphate [cytosol] + H+ [cytosol] + Mg [cytosol]. Mg2+-importing ATPase (EC 3.6.3.2, 7.2.2.m), no gene assigned.
- Mg [cytosol] <-> Mg [extracellular space]. magnesium transport in/out via permease (no H+) (EC 1.A.35.-.-), encoded by SSA_0701 and SSA_0447.

Genes: SSA_0375, SSA_0377, SSA_2027, SSA_1944, SSA_0494, SSA_1946, SSA_0502, SSA_1945, SSA_0503, SSA_0493, SSA_1066, SSA_2165, SSA_1948, SSA_1950, SSA_1949, SSA_0379, SSA_0773, SSA_0140, SSA_1111, SSA_0928, SSA_0929, SSA_1744, SSA_1693, SSA_1694, SSA_1773, SSA_1579, SSA_1581, SSA_1578, SSA_2321, SSA_0701, SSA_0447, SSA_0530, SSA_1536, SSA_0261, SSA_0262, SSA_0260, SSA_1344

Subsystem: Transport